KBase model GCF_001281115.1: Citrate cycle (TCA cycle)
Organism: Arthrobacter sp. 'calajunan'
10 reactions and 8 genes.
The model file names no subsystems; reactions are grouped by the subsystem or pathway that their identifiers have in BiGG, VMH, KEGG or MetaCyc, so a group may be only a fragment of its pathway.

1. Succinate:CoA ligase (ADP-forming), EC 6.2.1.5
   ATP + CoA + Succinate <-> ADP + Phosphate + Succinyl-CoA  (cytosol)
   Genes: AFL94_RS02705 and AFL94_RS02710
   KEGG R00405

2. succinyl-CoA:enzyme N6-(dihydrolipoyl)lysine S-succinyltransferase, EC 2.3.1.61
   Succinyl-CoA + Dihydrolipoamide <-> CoA + S-Succinyldihydrolipoamide  (cytosol)
   Genes: AFL94_RS05830
   KEGG R02570

3. 3-Carboxy-1-hydroxypropyl-ThPP:lipoamde, EC 1.2.4.2
   Lipoamide + 3-Carboxy-1-hydroxypropyl-ThPP <-> TPP + S-Succinyldihydrolipoamide  (cytosol)
   Genes: AFL94_RS05830
   KEGG R03316

4. 2-Oxoglutarate:Thiamin diphosphate 2-oxidoreductase(decarboxylating, EC 1.2.4.2
   2-Oxoglutarate + TPP + H+ -> CO2 + 3-Carboxy-1-hydroxypropyl-ThPP  (cytosol)
   Genes: AFL94_RS05830
   KEGG R00621

5. (S)-malate hydro-lyase (fumarate-forming), EC 4.2.1.2
   L-Malate <-> H2O + Fumarate  (cytosol)
   Genes: AFL94_RS13100 or AFL94_RS03615
   KEGG R01082

6. Isocitrate:NADP+ oxidoreductase (decarboxylating), EC 1.1.1.42
   NADP + Isocitrate <-> NADPH + H+ + Oxalosuccinate  (cytosol)
   Genes: AFL94_RS03100
   KEGG R01899

7. oxalosuccinate carboxy-lyase (2-oxoglutarate-forming), EC 1.1.1.42, 4.1.1.-
   H+ + Oxalosuccinate -> CO2 + 2-Oxoglutarate  (cytosol)
   Genes: AFL94_RS03100
   KEGG R00268

8. isocitrate hydro-lyase (cis-aconitate-forming), EC 4.2.1.3
   Isocitrate <-> H2O + cis-Aconitate  (cytosol)
   Genes: AFL94_RS10570
   KEGG R01900

9. citrate hydro-lyase (cis-aconitate-forming), EC 4.2.1.3, 4.2.1.4
   Citrate <-> H2O + cis-Aconitate  (cytosol)
   Genes: AFL94_RS10570
   KEGG R01325

10. acetyl-CoA:oxaloacetate C-acetyltransferase (thioester-hydrolysing), EC 2.3.3.1, 2.3.3.16, 2.3.3.3
   H2O + Acetyl-CoA + Oxaloacetate -> CoA + H+ + Citrate  (cytosol)
   Genes: AFL94_RS11395
   KEGG R00351

Genes: AFL94_RS03100, AFL94_RS05830, AFL94_RS02705, AFL94_RS02710, AFL94_RS13100, AFL94_RS03615, AFL94_RS10570, AFL94_RS11395